One subsystem of Path2Models BMID000000141460, a genome-scale metabolic model of Methanobacterium sp. (strain SWAN-1): 49 reactions and 142 genes.
The model assigns no subsystems; reactions are grouped by the KEGG pathway of their KEGG reaction, so a group may be only a fragment of its pathway. Arrows are two-way because the pipeline did not curate directions.

1. D-fructose-1,6-bisphosphate D-glyceraldehyde-3-phosphate-lyase (glycerone-phosphate-forming), EC 4.1.2.13
   D-fructofuranose 1,6-bisphosphate(4-) <=> D-glyceraldehyde 3-phosphate + glycerone phosphate  (intracellular)
   Genes: MSWAN_RS04535 or fbp or MetaCyc_GHW8_933_MONOMER
   KEGG R01068, R01070

2. D-Fructose-1,6-bisphosphate 1-phosphohydrolase, EC 3.1.3.11
   H2O + D-fructofuranose 1,6-bisphosphate(4-) <=> beta-D-fructofuranose 6-phosphate(2-) + phosphate  (intracellular)
   Genes: fbp
   KEGG R00762, R04780

3. D-arabino-hex-3-ulose-6-phosphate isomerase, EC 5.3.1.27
   beta-D-fructofuranose 6-phosphate(2-) <=> D-arabino-hex-3-ulose 6-phosphate(2-)  (intracellular)
   Genes: hxlB or hxlB or MetaCyc_GHW8_110_MONOMER or MetaCyc_GHW8_1778_MONOMER
   KEGG R05339, R09780

4. D-arabino-hex-3-ulose-6-phosphate formaldehyde-lyase (D-ribulose-5-phosphate-forming), EC 4.1.2.-, 4.1.2.43
   D-ribulose 5-phosphate(2-) + formaldehyde <=> D-arabino-hex-3-ulose 6-phosphate(2-)  (intracellular)
   Genes: MSWAN_RS00090 or MetaCyc_GHW8_17_MONOMER
   KEGG R05338

5. ATP:D-fructose-6-phosphate 1-phosphotransferase, EC 2.7.1.11
   H(+) + D-fructofuranose 1,6-bisphosphate(4-) + ADP <=> ATP + beta-D-fructofuranose 6-phosphate(2-)  (intracellular)
   Genes: fbp
   KEGG R00756, R04779

6. O-phospho-L-serine phosphohydrolase, EC 3.1.3.2, 3.1.3.26, 3.1.3.3, 3.1.3.8
   H2O + O-phospho-L-serine <=> L-serine + phosphate  (intracellular)
   Genes: serB or MetaCyc_GHW8_576_MONOMER
   KEGG R00582

7. 5,10-Methylenetetrahydrofolate:glycine hydroxymethyltransferase, EC 2.1.2.1
   (6R)-5,10-methylenetetrahydrofolate + H2O + glycine <=> L-serine + (6S)-5,6,7,8-tetrahydrofolate  (intracellular)
   Genes: glyA or MetaCyc_GHW8_2376_MONOMER
   KEGG R00945

8. 5,10-methylenetetrahydromethanopterin:glycine hydroxymethyltransferase, EC 2.1.2.-, 2.1.2.1
   H2O + glycine + 5,10-methylenetetrahydromethanopterin(3-) <=> L-serine + 5,6,7,8-tetrahydromethanopterin(3-)  (intracellular)
   Genes: glyA
   KEGG R09099

9. R08058, EC 4.3.-.-
   H2O + 5,10-methylenetetrahydromethanopterin(3-) <=> formaldehyde + 5,6,7,8-tetrahydromethanopterin(3-)  (intracellular)
   Genes: MSWAN_RS00090 or MetaCyc_GHW8_2085_MONOMER
   KEGG R08058

10. methanol:NAD+ oxidoreductase, EC 1.1.1.244
   H(+) + NADH(2-) + formaldehyde <=> methanol + NAD(+)  (intracellular)
   Genes: katG
   KEGG R00605

11. Methanol: coenzyme M methyltransferase, EC 2.1.1.246, 2.1.1.90
   H2O + methyl-CoM(1-) <=> methanol + coenzyme M  (intracellular)
   Genes: mtaC or mtaA or mtaB
   KEGG R09098

12. 5-Methyl-5,6,7,8-tetrahydromethanopterin:2-mercaptoethanesulfonate 2-methyltransferas, EC 2.1.1.86
   5,6,7,8-tetrahydromethanopterin(3-) + methyl-CoM(1-) <=> 5-methyl-5,6,7,8-tetrahydromethanopterin + coenzyme M  (intracellular)
   Genes: mtrH or mtrG or mtrF or mtrA or mtrB or mtrC or mtrD or mtrE or MetaCyc_GHW8_2091_MONOMER or MetaCyc_GHW8_2092_MONOMER or MetaCyc_GHW8_2094_MONOMER or MetaCyc_GHW8_2090_MONOMER or MetaCyc_GHW8_2093_MONOMER or MetaCyc_GHW8_2095_MONOMER or MetaCyc_GHW8_2096_MONOMER or MetaCyc_GHW8_2097_MONOMER
   KEGG R04347

13. carbon monoxide dehydrogenase/acetyl-CoA synthase (CODH/ACS), EC 1.2.7.4, 1.2.99.2, 2.1.1.245, 2.3.1.-, 2.3.1.169
   H(+) + acetyl-CoA(4-) + 5,6,7,8-tetrahydromethanopterin(3-) <=> CoA + 5-methyl-5,6,7,8-tetrahydromethanopterin + carbon monoxide(1+)  (intracellular)
   Genes: MSWAN_RS09425 or acsC or cdhD or cdhC or cdhB or cdhA
   KEGG R09096

14. carbon-monoxide,water:ferredoxin oxidoreductase, EC 1.2.7.4
   CO(2) + reduced ferredoxin <=> oxidized ferredoxin + H2O + carbon monoxide(1+)  (intracellular)
   Genes: cdhB or cdhA
   KEGG R07157

15. pyruvate:ferredoxin 2-oxidoreductase (CoA-acetylating), EC 1.2.7.-, 1.2.7.1
   H(+) + CO(2) + reduced ferredoxin + acetyl-CoA(4-) <=> CoA + oxidized ferredoxin + pyruvate  (intracellular)
   Genes: porC or porD or porA or porB or MSWAN_RS02940 or MetaCyc_GHW8_191_MONOMER or MetaCyc_GHW8_1944_MONOMER or MetaCyc_GHW8_1943_MONOMER or MetaCyc_GHW8_1945_MONOMER or MetaCyc_GHW8_1946_MONOMER
   KEGG R01196

16. ATP:pyruvate,water phosphotransferase, EC 2.7.9.2
   H2O + pyruvate + ATP <=> 2 H(+) + AMP + phosphoenolpyruvate + phosphate  (intracellular)
   Genes: ppsA or MetaCyc_GHW8_678_MONOMER or MetaCyc_GHW8_2070_MONOMER
   KEGG R00199

17. 2-phospho-D-glycerate hydro-lyase (phosphoenolpyruvate-forming), EC 4.2.1.11
   H2O + phosphoenolpyruvate <=> 2-phospho-D-glycerate  (intracellular)
   Genes: eno or MetaCyc_GHW8_1460_MONOMER
   KEGG R00658

18. 2-Phospho-D-glycerate 2,3-phosphomutase, EC 5.4.2.1, 5.4.2.4
   3-phospho-D-glycerate <=> 2-phospho-D-glycerate  (intracellular)
   Genes: MSWAN_RS01805 or MSWAN_RS05140 or MetaCyc_GHW8_368_MONOMER or MetaCyc_GHW8_1056_MONOMER
   KEGG R01518

19. (2R)-O-phospho-3-sulfolactate sulfo-lyase, EC 4.4.1.19
   (2R)-2-O-phosphonato-3-sulfonatolactate(4-) <=> phosphoenolpyruvate + HSO(3)(-)  (intracellular)
   Genes: comA or MetaCyc_GHW8_407_MONOMER
   KEGG R07476

20. Coenzyme B:coenzyme M:methanophenazine oxidoreductase, EC 1.8.98.1
   methanophenazine + coenzyme M + Coenzyme B <=> CoM-S-S-CoB(4-) + dihydromethanophenazine  (intracellular)
   Genes: MSWAN_RS00230 or MSWAN_RS00235 or MSWAN_RS00240 or hdrC or hdrB or hdrA or hdrB or hdrC or MSWAN_RS11510
   KEGG R04540

21. 2-(Methylthio)ethanesulfonate:N-(7-thioheptanoyl)-3-O-phosphothreonine S-(2-sulfoethyl)thiotransferase, EC 2.8.4.1
   methyl-CoM(1-) + Coenzyme B <=> CoM-S-S-CoB(4-) + methane  (intracellular)
   Genes: mcrD or MSWAN_RS06160 or mcrA or mcrG or mcrC or mcrD or mcrB or atwA
   KEGG R04541

22. Methanol:oxygen oxidereductase, EC 1.1.3.13
   hydrogen peroxide + formaldehyde <=> methanol + dioxygen  (intracellular)
   Genes: katG
   KEGG R00608

23. methanol:ferricytochrome-c oxidoreductase, EC 1.1.2.7
   2 H(+) + 2 ferrocytochrome c + formaldehyde <=> methanol + 2 ferricytochrome c  (intracellular)
   Genes: katG
   KEGG R01146

24. (S)-malate:NAD+ oxidoreductase, EC 1.1.1.299, 1.1.1.37, 1.1.1.38
   H(+) + NADH(2-) + oxaloacetate <=> NAD(+) + (S)-malate  (intracellular)
   Genes: MSWAN_RS08815 or MetaCyc_GHW8_1820_MONOMER
   KEGG R00342

25. 3-Phospho-D-glycerate:NAD+ 2-oxidoreductase, EC 1.1.1.95
   H(+) + NADH(2-) + 3-phospho-hydroxypyruvate <=> 3-phospho-D-glycerate + NAD(+)  (intracellular)
   Genes: serA or MetaCyc_GHW8_1997_MONOMER
   KEGG R01513

26. (R)-2-hydroxyacid:NAD+ oxidoreductase, EC 1.1.1.-, 1.1.1.272, 1.1.1.337
   H(+) + NADH(2-) + 3-sulfonatopyruvate(2-) <=> (R)-3-sulfolactate + NAD(+)  (intracellular)
   Genes: comC or MetaCyc_GHW8_2143_MONOMER
   KEGG R07136

27. (R)-2-phospho-3-sulfolactate phosphohydrolase, EC 3.1.3.71
   (2R)-2-O-phosphonato-3-sulfonatolactate(4-) + H2O <=> (R)-3-sulfolactate + phosphate  (intracellular)
   Genes: comB or MetaCyc_GHW8_2112_MONOMER
   KEGG R05789

28. Formate:NAD+ oxidoreductase, EC 1.2.1.2
   formate + NAD(+) <=> NADH(2-) + CO(2)  (intracellular)
   Genes: MSWAN_RS00560 or MSWAN_RS00570 or fdhF or MetaCyc_GHW8_114_MONOMER or MetaCyc_GHW8_116_MONOMER
   KEGG R00519

29. sulfopyruvate carboxy-lyase, EC 4.1.1.79
   H(+) + 3-sulfonatopyruvate(2-) <=> CO(2) + sulfoacetaldehyde  (intracellular)
   Genes: comD or comE or MetaCyc_GHW8_2144_MONOMER or MetaCyc_GHW8_2148_MONOMER
   KEGG R05774

30. Formylmethanofuran:(acceptor) oxidoreductase, EC 1.2.99.5
   4 H(+) + methanofuranate(4-) + CO(2) + AH2 <=> N-formylmethanofuran(5-) + H2O + an oxidized electron acceptor  (intracellular)
   Genes: fwdF or fwdF or MSWAN_RS00615 or MSWAN_RS00620 or MSWAN_RS00625 or MSWAN_RS00630 or MSWAN_RS00710 or MSWAN_RS00725 or fwdF or MSWAN_RS08510 or MSWAN_RS11720 or MetaCyc_GHW8_128_MONOMER or MetaCyc_GHW8_146_MONOMER or MetaCyc_GHW8_149_MONOMER or MetaCyc_GHW8_150_MONOMER or MetaCyc_GHW8_2416_MONOMER or MetaCyc_GHW8_127_MONOMER or MetaCyc_GHW8_129_MONOMER
   KEGG R03015

31. Formylmethanofuran:5,6,7,8-tetrahydromethanopterin 5-formyltransferase, EC 2.3.1.101
   H(+) + N-formylmethanofuran(5-) + 5,6,7,8-tetrahydromethanopterin(3-) <=> methanofuranate(4-) + N(5)-formyl-5,6,7,8-tetrahydromethanopterin(3-)  (intracellular)
   Genes: MSWAN_RS04785 or fhcD or MetaCyc_GHW8_984_MONOMER or MetaCyc_GHW8_2242_MONOMER
   KEGG R03390

32. R08060, EC 1.2.99.5
   N-formylmethanofuran(5-) + H2O <=> methanofuranate(4-) + formate  (intracellular)
   Genes: fwdF or fwdF or MSWAN_RS00615 or MSWAN_RS00620 or MSWAN_RS00625 or MSWAN_RS00630 or MSWAN_RS00710 or MSWAN_RS00725 or fwdF or MSWAN_RS08510 or MSWAN_RS11720
   KEGG R08060

33. formate:NADP+ oxidoreductase, EC 1.2.1.2, 1.2.1.43
   formate + NADP(+) <=> CO(2) + NADPH  (intracellular)
   Genes: MSWAN_RS00560 or MSWAN_RS00570 or fdhF or MetaCyc_GHW8_117_MONOMER
   KEGG R00134

34. 5,10-Methenyltetrahydromethanopterin 10-hydrolase (decyclizing), EC 3.5.4.27
   H2O + 5,10-(methanylylidene)tetrahydromethanopterin(2-) <=> H(+) + N(5)-formyl-5,6,7,8-tetrahydromethanopterin(3-)  (intracellular)
   Genes: mch or MetaCyc_GHW8_462_MONOMER
   KEGG R03464

35. S-(hydroxymethyl)glutathione synthase, EC 4.4.1.22
   formaldehyde + glutathione <=> S-(hydroxymethyl)glutathione(1-)  (intracellular)
   KEGG R06982

36. L-Serine:glyoxylate aminotransferase, EC 2.6.1.45
   L-serine + glyoxylate <=> glycine + 3-hydroxypyruvate  (intracellular)
   Genes: glyA
   KEGG R00588

37. Hydrogen:Coenzyme F420 oxidoreductase, EC 1.12.98.1
   H(+) + reduced coenzyme F420 <=> H(+) + coenzyme gamma-F420-2(4-) + H2  (intracellular)
   Genes: MSWAN_RS04325 or MSWAN_RS08845 or frhB or frhG or frhD or frhA or MetaCyc_GHW8_888_MONOMER or MetaCyc_GHW8_1825_MONOMER or MetaCyc_GHW8_2314_MONOMER or MetaCyc_GHW8_2315_MONOMER or MetaCyc_GHW8_2317_MONOMER
   KEGG R03025

38. 5,10-Methylenetetrahydromethanopterin:coenzyme-F420 oxidoreductase, EC 1.12.98.2, 1.5.99.9
   H(+) + reduced coenzyme F420 + 5,10-(methanylylidene)tetrahydromethanopterin(2-) <=> 2 H(+) + coenzyme gamma-F420-2(4-) + 5,10-methylenetetrahydromethanopterin(3-)  (intracellular)
   Genes: MSWAN_RS00040
   KEGG R04456

39. R08059, EC 1.5.1.-
   NADPH + 5,10-(methanylylidene)tetrahydromethanopterin(2-) <=> NADP(+) + 5,10-methylenetetrahydromethanopterin(3-)  (intracellular)
   Genes: MSWAN_RS00040
   KEGG R08059

40. hydrogen:N5,N10-methenyltetraydromethanopterin oxidoreductase, EC 1.12.98.2, 1.5.99.9
   H(+) + 5,10-methylenetetrahydromethanopterin(3-) <=> 5,10-(methanylylidene)tetrahydromethanopterin(2-) + H2  (intracellular)
   KEGG R04455

41. L-glutamate:coenzyme F420-1 ligase (GDP-forming), EC 6.3.2.34
   H(+) + coenzyme F420-1(3-) + GTP + L-glutamate <=> H(+) + GDP(2-) + coenzyme gamma-F420-2(4-) + phosphate  (intracellular)
   Genes: MSWAN_RS01025
   KEGG R09400

42. L-glutamate:coenzyme F420-0 ligase (GDP-forming), EC 6.3.2.31
   H(+) + F420-0(2-) + GTP + L-glutamate <=> H(+) + coenzyme F420-1(3-) + GDP(2-) + phosphate  (intracellular)
   Genes: MSWAN_RS01025
   KEGG R09399

43. (2S)-lactyl-2-diphospho-5'-guanosine:7,8-didemethyl-8-hydroxy-5-deazariboflavin lactylphosphotransferase, EC 2.7.8.28
   H(+) + GMP(3-) + F420-0(2-) <=> 7,8-didemethyl-8-hydroxy-5-deazariboflavin + L-lactyl-2-diphospho-5'-guanosine  (intracellular)
   Genes: cofD or MetaCyc_GHW8_208_MONOMER
   KEGG R09398

44. 4-hydroxyphenylpyruvate:5-amino-6-(D-ribitylamino)uracil 4-hydroxybenzyltransferase, EC 2.5.1.77
   3 H(+) + NH4(+) + 7,8-didemethyl-8-hydroxy-5-deazariboflavin + oxalate(2-) + 2 5'-deoxyadenosine + 2 L-methionine zwitterion <=> H(+) + 3-(4-hydroxyphenyl)pyruvate + 2 S-adenosyl-L-methionine + H2O + 5-amino-6-(D-ribitylamino)uracil  (intracellular)
   Genes: cofH or cofH or cofG or MetaCyc_GHW8_165_MONOMER or MetaCyc_GHW8_704_MONOMER or MetaCyc_GHW8_2132_MONOMER
   KEGG R09396

45. GTP:2-phospho-L-lactate guanylyltransferase, EC 2.7.7.68
   H(+) + (2S)-2-phospholactate + GTP <=> diphosphate(3-) + L-lactyl-2-diphospho-5'-guanosine  (intracellular)
   Genes: cofC or MetaCyc_GHW8_1253_MONOMER
   KEGG R09397

46. Acetate:CoA ligase (AMP-forming), EC 6.2.1.1
   diphosphate(3-) + AMP + acetyl-CoA(4-) <=> CoA + acetate + ATP  (intracellular)
   Genes: MSWAN_RS00920 or acs or acs or MetaCyc_GHW8_1969_MONOMER or MetaCyc_GHW8_754_MONOMER or MetaCyc_GHW8_1871_MONOMER
   KEGG R00235

47. ATP:acetate phosphotransferase, EC 2.7.2.1, 2.7.2.15
   acetyl phosphate(2-) + ADP <=> acetate + ATP  (intracellular)
   KEGG R00315

48. acetyl-CoA:phosphate acetyltransferase, EC 2.3.1.8
   CoA + acetyl phosphate(2-) <=> acetyl-CoA(4-) + phosphate  (intracellular)
   Genes: MetaCyc_GHW8_1613_MONOMER
   KEGG R00230

49. 3-Phosphoserine:2-oxoglutarate aminotransferase, EC 2.6.1.52
   2-oxoglutarate + O-phospho-L-serine <=> 3-phospho-hydroxypyruvate + L-glutamate  (intracellular)
   KEGG R04173

Subsystem: Methane metabolism